Glycerophospholipid metabolism in Staphylococcus aureus subsp aureus CIG1524 (part 2 of 2)
Subsystem of AGORA2 Staphylococcus aureus subsp aureus CIG1524, a genome-scale metabolic model of Staphylococcus aureus subsp aureus CIG1524, version 2.01. It holds 161 reactions and 23 genes.

82. isotetradecanoyl-CDPdiacylglycerolsn-glycerol-3-phosphate 3-phosphatidyltransferase, EC 2.7.8.5
   CDP-1,2-diisotetradecanoylglycerol (12-methyl-tridecanoyl, iso-C14) + Glycerol 3-phosphate => CMP + H+ + Phosphatidylglycerophosphate (12-methyltridecanoyl, iso-C14)  (cytosol)
   Genes: DH38_RS12260

83. isopentadecanoyl-glycerol-3-phosphate O-acyltransferase, EC 2.3.1.15
   Glycerol 3-phosphate + H+ + fa3coa,Iso-C15:0 CoA Isopentadecanoyl-CoA => 1-isopentadecanoyl-sn-glycerol 3-phosphate (13-methyl-tetradecanoyl, iso-C15) + CoA  (cytosol)
   Genes: DH38_RS11985 and DH38_RS12670

84. isopentadecanoyl-1-acylglycerol-3-phosphate O-acyltransferase, EC 2.3.1.51
   1-isopentadecanoyl-sn-glycerol 3-phosphate (13-methyl-tetradecanoyl, iso-C15) + fa3coa,Iso-C15:0 CoA Isopentadecanoyl-CoA => CoA + H+ + 1,2-diisopentadecanoyl-sn-glycerol 3-phosphate (13-methyl-tetradecanoyl, iso-C15)  (cytosol)
   Genes: DH38_RS14430

85. isopentadecanoyl-phosphatidate cytidylyltransferase, EC 2.7.7.41
   CTP + H+ + 1,2-diisopentadecanoyl-sn-glycerol 3-phosphate (13-methyl-tetradecanoyl, iso-C15) => CDP-1,2-diisopentadecanoylglycerol (13-methyl-tetradecanoyl, iso-C15) + Diphosphate  (cytosol)
   Genes: DH38_RS12150

86. isopentadecanoyl-CDPdiacylglycerolsn-glycerol-3-phosphate 3-phosphatidyltransferase, EC 2.7.8.5
   CDP-1,2-diisopentadecanoylglycerol (13-methyl-tetradecanoyl, iso-C15) + Glycerol 3-phosphate => CMP + H+ + Phosphatidylglycerophosphate (13-methyltetradecanoyl, iso-C15)  (cytosol)
   Genes: DH38_RS12260

87. isohexadecanoyl-glycerol-3-phosphate O-acyltransferase, EC 2.3.1.15
   Glycerol 3-phosphate + H+ + fa6coa,Iso-C16:0 CoA Isohexadecanoyl-CoA => 1-isohexadecanoyl-sn-glycerol 3-phosphate (14-methyl-pentadecanoyl, iso-C16) + CoA  (cytosol)
   Genes: DH38_RS12670 and DH38_RS11985

88. isohexadecanoyl-1-acylglycerol-3-phosphate O-acyltransferase, EC 2.3.1.51
   1-isohexadecanoyl-sn-glycerol 3-phosphate (14-methyl-pentadecanoyl, iso-C16) + fa6coa,Iso-C16:0 CoA Isohexadecanoyl-CoA => CoA + H+ + 1,2-diisohexadecanoyl-sn-glycerol 3-phosphate (14-methyl-pentadecanoyl, iso-C16)  (cytosol)
   Genes: DH38_RS14430

89. isohexadecanoyl-phosphatidate cytidylyltransferase, EC 2.7.7.41
   CTP + H+ + 1,2-diisohexadecanoyl-sn-glycerol 3-phosphate (14-methyl-pentadecanoyl, iso-C16) => CDP-1,2-diisohexadecanoylglycerol (14-methyl-pentadecanoyl, iso-C16) + Diphosphate  (cytosol)
   Genes: DH38_RS12150

90. isohexadecanoyl-CDPdiacylglycerolsn-glycerol-3-phosphate 3-phosphatidyltransferase, EC 2.7.8.5
   CDP-1,2-diisohexadecanoylglycerol (14-methyl-pentadecanoyl, iso-C16) + Glycerol 3-phosphate => CMP + H+ + Phosphatidylglycerophosphate (14-methylpentadecanoyl, iso-C16)  (cytosol)
   Genes: DH38_RS12260

91. isoheptadecanoyl-glycerol-3-phosphate O-acyltransferase, EC 2.3.1.15
   Glycerol 3-phosphate + fa11coa, Iso-C17:0 CoA Isoheptadecanoyl-CoA => 1-isoheptadecanoyl-sn-glycerol 3-phosphate (15-methyl-hexadecanoyl, iso-C17) + CoA  (cytosol)
   Genes: DH38_RS12670 and DH38_RS11985

92. isoheptadecanoyl-1-acylglycerol-3-phosphate O-acyltransferase, EC 2.3.1.51
   1-isoheptadecanoyl-sn-glycerol 3-phosphate (15-methyl-hexadecanoyl, iso-C17) + fa11coa, Iso-C17:0 CoA Isoheptadecanoyl-CoA => CoA + 1,2-diisoheptadecanoyl-sn-glycerol 3-phosphate (15-methyl-hexadecanoyl, iso-C17)  (cytosol)
   Genes: DH38_RS14430

93. isoheptadecanoyl-phosphatidate cytidylyltransferase, EC 2.7.7.41
   CTP + H+ + 1,2-diisoheptadecanoyl-sn-glycerol 3-phosphate (15-methyl-hexadecanoyl, iso-C17) => CDP-1,2-diisoheptadecanoylglycerol (15-methyl-hexadecanoyl, iso-C17) + Diphosphate  (cytosol)
   Genes: DH38_RS12150

94. isoheptadecanoyl-CDPdiacylglycerolsn-glycerol-3-phosphate 3-phosphatidyltransferase, EC 2.7.8.5
   CDP-1,2-diisoheptadecanoylglycerol (15-methyl-hexadecanoyl, iso-C17) + Glycerol 3-phosphate => CMP + H+ + Phosphatidylglycerophosphate (15-methyl-hexadecanoyl, iso-C17)  (cytosol)
   Genes: DH38_RS12260

95. isoheptadecanoyl-Phosphatidylglycerophosphate phosphohydrolase, EC 3.1.3.27
   H2O + Phosphatidylglycerophosphate (15-methyl-hexadecanoyl, iso-C17) => Phosphatidylglycerol (15-methyl-hexadecanoyl, iso-C17) + phosphate  (cytosol)

96. isoheptadecanoyl-CDPdiacylglycerol-serine O-phosphatidyltransferase, EC 2.7.8.8
   CDP-1,2-diisoheptadecanoylglycerol (15-methyl-hexadecanoyl, iso-C17) + L-serine => CMP + H+ + Phosphatidylserine (15-methyl-hexadecanoyl, iso-C17)  (cytosol)

97. isoheptadecanoyl-phosphatidylserine decarboxylase, EC 4.1.1.65
   H+ + Phosphatidylserine (15-methyl-hexadecanoyl, iso-C17) => CO2 + Phosphatidylethanolamine (15-methyl-hexadecanoyl, iso-C17)  (cytosol)

98. isoheptadecanoyl-phosphatidic acid phosphatase, EC 3.1.3.4
   H2O + 1,2-diisoheptadecanoyl-sn-glycerol 3-phosphate (15-methyl-hexadecanoyl, iso-C17) => 1,2-Diisoheptadecanoyl-sn-glycerol + phosphate  (cytosol)

99. isoheptadecanoyl-Diacylglycerol kinase, EC 2.7.1.107
   1,2-Diisoheptadecanoyl-sn-glycerol + ATP => ADP + H+ + 1,2-diisoheptadecanoyl-sn-glycerol 3-phosphate (15-methyl-hexadecanoyl, iso-C17)  (cytosol)
   Genes: DH38_RS0103765

100. glycerol-3-phosphate cytidylyltransferase, EC 2.7.7.39
   CTP + Glycerol 3-phosphate + H+ => CDPglycerol + Diphosphate  (cytosol)
   Genes: DH38_RS09620

101. Glycerol-3-Phosphate Dehydrogenase (NAD), EC 1.1.1.94
   Glycerol 3-phosphate + NAD+ <=> Dihydroxyacetone phosphate + H+ + NADH  (cytosol)
   Genes: DH38_RS13250

102. Alkaline Phosphatase, EC 3.1.3.1
   Dihydroxyacetone phosphate + H2O => glycerone + phosphate  (cytosol)
   Genes: DH38_RS06270

103. glycerol-3-phosphate dehydrogenase (NADP), EC 1.1.1.94
   Glycerol 3-phosphate + NADP+ => Dihydroxyacetone phosphate + H+ + NADPH  (cytosol)
   Genes: DH38_RS13250

104. glycerol-3-phosphate dehydrogenase (ubiquinone-8), EC 1.1.99.5
   Glycerol 3-phosphate + Ubiquinone-8 => Dihydroxyacetone phosphate + Ubiquinol-8  (cytosol)
   Genes: DH38_RS12345

105. glycerol-3-phosphate dehydrogenase (menaquinone-8), EC 1.1.99.5
   Glycerol 3-phosphate + Menaquinone 8 => Dihydroxyacetone phosphate + Menaquinol 8  (cytosol)
   Genes: DH38_RS12345

106. glycerol-3-phosphate dehydrogenase (demethylmenaquinone-8), EC 1.1.99.5
   2-Demethylmenaquinone 8 + Glycerol 3-phosphate => 2-Demethylmenaquinol 8 + Dihydroxyacetone phosphate  (cytosol)
   Genes: DH38_RS12345

107. glycerol 3 phosphate dehydrogenase FAD irreversible
   FAD + Glycerol 3-phosphate => Dihydroxyacetone phosphate + FADH2  (cytosol)
   Genes: DH38_RS12345

108. Phosphatidylserine syntase (n-C18:0), EC 2.7.8.8
   CDP-1,2-dioctadecanoylglycerol + L-serine => CMP + H+ + phosphatidylserine (dioctadecanoyl, n-C18:0)  (cytosol)

109. Phosphatidylserine decarboxylase (n-C18:0), EC 4.1.1.65
   H+ + phosphatidylserine (dioctadecanoyl, n-C18:0) => CO2 + phosphatidylethanolamine (dioctadecanoyl, n-C18:0)  (cytosol)

110. anteisopentadecanoyl-UDP-glucosyltransferase (monoglucosyl)
   1,2-Dianteisopentadecanoyl-sn-glycerol + UDPglucose <=> H+ + Monoglucosyl-1,2 dianteisopentadecanoylglycerol + UDP  (cytosol)
   Genes: DH38_RS10960

111. anteisopentadecanoyl-UDP-glucosyltransferase (diglucosyl)
   Monoglucosyl-1,2 dianteisopentadecanoylglycerol + UDPglucose <=> Diglucosyl-1,2 dianteisopentadecanoylglycerol + H+ + UDP  (cytosol)
   Genes: DH38_RS10960

112. apolipoprotein N acyl transferase, EC 2.3.1.-
   Acetyl-CoA + H2O + 2,3,4,5-Tetrahydrodipicolinate <=> N Acetyl L 2 amino 6 oxopimelate + CoA  (cytosol)
   Genes: 931454.3.1439.peg

113. 6-carboxyhexanoate-CoA ligase, EC 6.2.1.14
   ATP + CoA + Pimelate => AMP + Pimeloyl-CoA + Diphosphate  (cytosol)

114. diacylglycerol kinase (n-C12:0), EC 2.7.1.107
   1,2-Diacyl-sn-glycerol (didodecanoyl, n-C12:0) + ATP => ADP + H+ + 1,2-didodecanoyl-sn-glycerol 3-phosphate  (cytosol)
   Genes: DH38_RS0103765

115. diacylglycerol kinase (n-C14:0), EC 2.7.1.107
   1,2-Diacyl-sn-glycerol (ditetradecanoyl, n-C14:0) + ATP => ADP + H+ + 1,2-ditetradecanoyl-sn-glycerol 3-phosphate  (cytosol)
   Genes: DH38_RS0103765

116. diacylglycerol kinase (n-C14:1), EC 2.7.1.107
   1,2-Diacyl-sn-glycerol (ditetradec-7-enoyl, n-C14:1) + ATP => ADP + H+ + 1,2-ditetradec-7-enoyl-sn-glycerol 3-phosphate  (cytosol)
   Genes: DH38_RS0103765

117. diacylglycerol kinase (n-C16:0), EC 2.7.1.107
   1,2-Diacyl-sn-glycerol (dihexadecanoyl, n-C16:0) + ATP => ADP + H+ + 1,2-dihexadecanoyl-sn-glycerol 3-phosphate  (cytosol)
   Genes: DH38_RS0103765

118. diacylglycerol kinase (n-C16:1), EC 2.7.1.107
   1,2-Diacyl-sn-glycerol (dihexadec-9-enoyl, n-C16:1) + ATP => ADP + H+ + 1,2-dihexadec-9-enoyl-sn-glycerol 3-phosphate  (cytosol)
   Genes: DH38_RS0103765

119. diacylglycerol kinase (n-C18:1), EC 2.7.1.107
   1,2-Diacyl-sn-glycerol (dioctadec-11-enoyl, n-C18:1) + ATP => ADP + H+ + 1,2-dioctadec-11-enoyl-sn-glycerol 3-phosphate  (cytosol)
   Genes: DH38_RS0103765

120. Glycerophosphodiester Phosphodiesterase (Glycerophosphocholine), EC 3.1.4.2, 3.1.4.46
   sn-Glycero-3-phosphocholine + H2O => Choline + Glycerol 3-phosphate + H+  (cytosol)
   Genes: (DH38_RS14400 or DH38_RS11455 or DH38_RS06810) or (DH38_RS10700 or DH38_RS07605)

121. anteisopentadecanoyl-Diacylglycerol kinase, EC 2.7.1.107
   1,2-Dianteisopentadecanoyl-sn-glycerol + ATP => ADP + H+ + 1,2-dianteisopentadecanoyl-sn-glycerol 3-phosphate (12-methyl-tetradecanoyl, anteiso-C15)  (cytosol)
   Genes: DH38_RS0103765

122. isohexadecanoyl-Diacylglycerol kinase, EC 2.7.1.107
   1,2-Diisohexadecanoyl-sn-glycerol + ATP => ADP + H+ + 1,2-diisohexadecanoyl-sn-glycerol 3-phosphate (14-methyl-pentadecanoyl, iso-C16)  (cytosol)
   Genes: DH38_RS0103765

123. isopentadecanoyl-Diacylglycerol kinase, EC 2.7.1.107
   1,2-Diisopentadecanoyl-sn-glycerol + ATP => ADP + H+ + 1,2-diisopentadecanoyl-sn-glycerol 3-phosphate (13-methyl-tetradecanoyl, iso-C15)  (cytosol)
   Genes: DH38_RS0103765

124. isotetradecanoyl-Diacylglycerol kinase, EC 2.7.1.107
   1,2-Diisotetradecanoyl-sn-glycerol + ATP => ADP + H+ + 1,2-diisotetradecanoyl-sn-glycerol 3-phosphate (12-methyl-tridecanoyl, iso-C14)  (cytosol)
   Genes: DH38_RS0103765

125. Lysophospholipase L1 (2-acylglycerophosphoethanolamine, n-C12:0), EC 3.1.1.5
   1-Acyl-sn-glycero-3-phosphoethanolamine (n-C12:0) + H2O => laurate + sn-Glycero-3-phosphoethanolamine + H+  (cytosol)
   Genes: DH38_RS12350 or DH38_RS14610

126. Glycerophosphodiester phosphodiesterase (Glycerophosphoethanolamine), EC 3.1.4.46
   sn-Glycero-3-phosphoethanolamine + H2O => Ethanolamine + Glycerol 3-phosphate + H+  (cytosol)
   Genes: (DH38_RS06810 or DH38_RS14400 or DH38_RS11455) or (DH38_RS07605 or DH38_RS10700)

127. Lysophospholipase L1 (2-acylglycerophosphoethanolamine, n-C14:0), EC 3.1.1.5
   1-Acyl-sn-glycero-3-phosphoethanolamine (n-C14:0) + H2O => sn-Glycero-3-phosphoethanolamine + H+ + tetradecanoate (n-C14:0)  (cytosol)
   Genes: DH38_RS14610 or DH38_RS12350

128. Lysophospholipase L1 (2-acylglycerophosphoethanolamine, n-C14:1), EC 3.1.1.5
   1-Acyl-sn-glycero-3-phosphoethanolamine (n-C14:1) + H2O => sn-Glycero-3-phosphoethanolamine + H+ + tetradecenoate (n-C14:1)  (cytosol)
   Genes: DH38_RS12350 or DH38_RS14610

129. Lysophospholipase L1 (2-acylglycerophosphoethanolamine, n-C16:0), EC 3.1.1.5
   1-Acyl-sn-glycero-3-phosphoethanolamine (n-C16:0) + H2O => sn-Glycero-3-phosphoethanolamine + H+ + Hexadecanoate (n-C16:0)  (cytosol)
   Genes: DH38_RS14610 or DH38_RS12350

130. Lysophospholipase L1 (2-acylglycerophosphoethanolamine, n-C16:1), EC 3.1.1.5
   1-Acyl-sn-glycero-3-phosphoethanolamine (n-C16:1) + H2O => sn-Glycero-3-phosphoethanolamine + H+ + Hexadecenoate (n-C16:1)  (cytosol)
   Genes: DH38_RS12350 or DH38_RS14610

131. Lysophospholipase L1 (2-acylglycerophosphoethanolamine, n-C18:0), EC 3.1.1.5
   1-Acyl-sn-glycero-3-phosphoethanolamine (n-C18:0) + H2O => sn-Glycero-3-phosphoethanolamine + H+ + octadecanoate (n-C18:0)  (cytosol)
   Genes: DH38_RS12350 or DH38_RS14610

132. Lysophospholipase L1 (2-acylglycerophosphoethanolamine, n-C18:1), EC 3.1.1.5
   1-Acyl-sn-glycero-3-phosphoethanolamine (n-C18:1) + H2O => sn-Glycero-3-phosphoethanolamine + H+ + octadecenoate (n-C18:1)  (cytosol)
   Genes: DH38_RS14610 or DH38_RS12350

133. Lysophospholipase L1 (2-acylglycerophosphoglycerol, n-C12:0), EC 3.1.1.5
   1-Acyl-sn-glycero-3-phosphoglycerol (n-C12:0) + H2O => laurate + Glycerophosphoglycerol + H+  (cytosol)
   Genes: DH38_RS12350 or DH38_RS14610

134. Glycerophosphodiester phosphodiesterase (Glycerophosphoglycerol), EC 3.1.4.46
   Glycerophosphoglycerol + H2O => Glycerol 3-phosphate + Glycerol + H+  (cytosol)
   Genes: (DH38_RS11455 or DH38_RS14400 or DH38_RS06810) or (DH38_RS10700 or DH38_RS07605)

135. Lysophospholipase L1 (2-acylglycerophosphoglycerol, n-C14:0), EC 3.1.1.5
   1-Acyl-sn-glycero-3-phosphoglycerol (n-C14:0) + H2O => Glycerophosphoglycerol + H+ + tetradecanoate (n-C14:0)  (cytosol)
   Genes: DH38_RS14610 or DH38_RS12350

136. Lysophospholipase L1 (2-acylglycerophosphoglycerol, n-C14:1), EC 3.1.1.5
   1-Acyl-sn-glycero-3-phosphoglycerol (n-C14:1) + H2O => Glycerophosphoglycerol + H+ + tetradecenoate (n-C14:1)  (cytosol)
   Genes: DH38_RS12350 or DH38_RS14610

137. Lysophospholipase L1 (2-acylglycerophosphoglycerol, n-C16:0), EC 3.1.1.5
   1-Acyl-sn-glycero-3-phosphoglycerol (n-C16:0) + H2O => Glycerophosphoglycerol + H+ + Hexadecanoate (n-C16:0)  (cytosol)
   Genes: DH38_RS14610 or DH38_RS12350

138. Lysophospholipase L1 (2-acylglycerophosphoglycerol, n-C16:1), EC 3.1.1.5
   1-Acyl-sn-glycero-3-phosphoglycerol (n-C16:1) + H2O => Glycerophosphoglycerol + H+ + Hexadecenoate (n-C16:1)  (cytosol)
   Genes: DH38_RS12350 or DH38_RS14610

139. Lysophospholipase L1 (2-acylglycerophosphoglycerol, n-C18:0), EC 3.1.1.5
   1-Acyl-sn-glycero-3-phosphoglycerol (n-C18:0) + H2O => Glycerophosphoglycerol + H+ + octadecanoate (n-C18:0)  (cytosol)
   Genes: DH38_RS14610 or DH38_RS12350

140. Lysophospholipase L1 (2-acylglycerophosphoglycerol, n-C18:1), EC 3.1.1.5
   1-Acyl-sn-glycero-3-phosphoglycerol (n-C18:1) + H2O => Glycerophosphoglycerol + H+ + octadecenoate (n-C18:1)  (cytosol)
   Genes: DH38_RS12350 or DH38_RS14610

141. Lysophospholipase L2 (2-acylglycerophosphotidate, n-C12:0), EC 3.1.1.5
   2-dodecanoyl-sn-glycerol 3-phosphate + H2O => laurate + Glycerol 3-phosphate + 2 H+  (cytosol)
   Genes: DH38_RS14610 or DH38_RS12350

142. Lysophospholipase L2 (2-acylglycerophosphotidate, n-C14:0), EC 3.1.1.5
   2-tetradecanoyl-sn-glycerol 3-phosphate + H2O => Glycerol 3-phosphate + 2 H+ + tetradecanoate (n-C14:0)  (cytosol)
   Genes: DH38_RS12350 or DH38_RS14610

143. Lysophospholipase L2 (2-acylglycerophosphotidate, n-C14:1), EC 3.1.1.5
   2-tetradec-7-enoyl-sn-glycerol 3-phosphate + H2O => Glycerol 3-phosphate + 2 H+ + tetradecenoate (n-C14:1)  (cytosol)
   Genes: DH38_RS14610 or DH38_RS12350

144. Lysophospholipase L2 (2-acylglycerophosphotidate, n-C16:0), EC 3.1.1.5
   2-hexadecanoyl-sn-glycerol 3-phosphate + H2O => Glycerol 3-phosphate + 2 H+ + Hexadecanoate (n-C16:0)  (cytosol)
   Genes: DH38_RS12350 or DH38_RS14610

145. Lysophospholipase L2 (2-acylglycerophosphotidate, n-C16:1), EC 3.1.1.5
   2-hexadec-9-enoyl-sn-glycerol 3-phosphate + H2O => Glycerol 3-phosphate + 2 H+ + Hexadecenoate (n-C16:1)  (cytosol)
   Genes: DH38_RS12350 or DH38_RS14610

146. Lysophospholipase L2 (2-acylglycerophosphotidate, n-C18:0), EC 3.1.1.5
   2-octadecanoyl-sn-glycerol 3-phosphate + H2O => Glycerol 3-phosphate + 2 H+ + octadecanoate (n-C18:0)  (cytosol)
   Genes: DH38_RS12350 or DH38_RS14610

147. Lysophospholipase L2 (2-acylglycerophosphotidate, n-C18:1), EC 3.1.1.5
   2-octadec-11-enoyl-sn-glycerol 3-phosphate + H2O => Glycerol 3-phosphate + 2 H+ + octadecenoate (n-C18:1)  (cytosol)
   Genes: DH38_RS14610 or DH38_RS12350

148. Lysophospholipase L2 (2-acylglycerophosphoethanolamine, n-C12:0), EC 3.1.1.5
   2-Acyl-sn-glycero-3-phosphoethanolamine (n-C12:0) + H2O => laurate + sn-Glycero-3-phosphoethanolamine + H+  (cytosol)
   Genes: DH38_RS14610 or DH38_RS12350

149. Lysophospholipase L2 (2-acylglycerophosphoethanolamine, n-C14:0), EC 3.1.1.5
   2-Acyl-sn-glycero-3-phosphoethanolamine (n-C14:0) + H2O => sn-Glycero-3-phosphoethanolamine + H+ + tetradecanoate (n-C14:0)  (cytosol)
   Genes: DH38_RS14610 or DH38_RS12350

150. Lysophospholipase L2 (2-acylglycerophosphoethanolamine, n-C14:1), EC 3.1.1.5
   2-Acyl-sn-glycero-3-phosphoethanolamine (n-C14:1) + H2O => sn-Glycero-3-phosphoethanolamine + H+ + tetradecenoate (n-C14:1)  (cytosol)
   Genes: DH38_RS14610 or DH38_RS12350

151. Lysophospholipase L2 (2-acylglycerophosphoethanolamine, n-C16:0), EC 3.1.1.5
   2-Acyl-sn-glycero-3-phosphoethanolamine (n-C16:0) + H2O => sn-Glycero-3-phosphoethanolamine + H+ + Hexadecanoate (n-C16:0)  (cytosol)
   Genes: DH38_RS12350 or DH38_RS14610

152. Lysophospholipase L2 (2-acylglycerophosphoethanolamine, n-C16:1), EC 3.1.1.5
   2-Acyl-sn-glycero-3-phosphoethanolamine (n-C16:1) + H2O => sn-Glycero-3-phosphoethanolamine + H+ + Hexadecenoate (n-C16:1)  (cytosol)
   Genes: DH38_RS14610 or DH38_RS12350

153. Lysophospholipase L2 (2-acylglycerophosphoethanolamine, n-C18:0), EC 3.1.1.5
   2-Acyl-sn-glycero-3-phosphoethanolamine (n-C18:0) + H2O => sn-Glycero-3-phosphoethanolamine + H+ + octadecanoate (n-C18:0)  (cytosol)
   Genes: DH38_RS12350 or DH38_RS14610

154. Lysophospholipase L2 (2-acylglycerophosphoethanolamine, n-C18:1), EC 3.1.1.5
   2-Acyl-sn-glycero-3-phosphoethanolamine (n-C18:1) + H2O => sn-Glycero-3-phosphoethanolamine + H+ + octadecenoate (n-C18:1)  (cytosol)
   Genes: DH38_RS12350 or DH38_RS14610

155. Lysophospholipase L2 (2-acylglycerophosphoglycerol, n-C12:0), EC 3.1.1.5
   2-Acyl-sn-glycero-3-phosphoglycerol (n-C12:0) + H2O => laurate + Glycerophosphoglycerol + H+  (cytosol)
   Genes: DH38_RS14610 or DH38_RS12350

156. Lysophospholipase L2 (2-acylglycerophosphoglycerol, n-C14:0), EC 3.1.1.5
   2-Acyl-sn-glycero-3-phosphoglycerol (n-C14:0) + H2O => Glycerophosphoglycerol + H+ + tetradecanoate (n-C14:0)  (cytosol)
   Genes: DH38_RS14610 or DH38_RS12350

157. Lysophospholipase L2 (2-acylglycerophosphoglycerol, n-C14:1), EC 3.1.1.5
   2-Acyl-sn-glycero-3-phosphoglycerol (n-C14:1) + H2O => Glycerophosphoglycerol + H+ + tetradecenoate (n-C14:1)  (cytosol)
   Genes: DH38_RS12350 or DH38_RS14610

158. Lysophospholipase L2 (2-acylglycerophosphoglycerol, n-C16:0), EC 3.1.1.5
   2-Acyl-sn-glycero-3-phosphoglycerol (n-C16:0) + H2O => Glycerophosphoglycerol + H+ + Hexadecanoate (n-C16:0)  (cytosol)
   Genes: DH38_RS12350 or DH38_RS14610

159. Lysophospholipase L2 (2-acylglycerophosphoglycerol, n-C16:1), EC 3.1.1.5
   2-Acyl-sn-glycero-3-phosphoglycerol (n-C16:1) + H2O => Glycerophosphoglycerol + H+ + Hexadecenoate (n-C16:1)  (cytosol)
   Genes: DH38_RS12350 or DH38_RS14610

160. Lysophospholipase L2 (2-acylglycerophosphoglycerol, n-C18:0), EC 3.1.1.5
   2-Acyl-sn-glycero-3-phosphoglycerol (n-C18:0) + H2O => Glycerophosphoglycerol + H+ + octadecanoate (n-C18:0)  (cytosol)
   Genes: DH38_RS14610 or DH38_RS12350

161. Lysophospholipase L2 (2-acylglycerophosphoglycerol, n-C18:1), EC 3.1.1.5
   2-Acyl-sn-glycero-3-phosphoglycerol (n-C18:1) + H2O => Glycerophosphoglycerol + H+ + octadecenoate (n-C18:1)  (cytosol)
   Genes: DH38_RS12350 or DH38_RS14610